# De Novo Triacylglycerol Biosynthesis TG(14:0/22:5(7Z,10Z,13Z,16Z,19Z)/22:4(7Z,10Z,13Z,16Z)) (PW153057)

Organism: Bos taurus
Category: Metabolic
Propagated by homology from PW017763

## Summary
A triglyceride (TG, triacylglycerol, TAG, or triacylglyceride) is an ester derived from glycerol and three fatty acids. Triglycerides are the main constituents of body fat in humans and other animals, as well as vegetable fat. They are also present in the blood to enable the bidirectional transference of adipose fat and blood glucose from the liver, and are a major component of human skin oils. (Wikipedia) De novo biosynthesis of triglycerides is also known as the phosphatidic acid pathway, and it is mainly associated with the liver and adipose tissue. All membrane-localized enzymes are coloured dark green in the image. First, dihydroxyacetone phosphate (or glycerone phosphate) from glycolysis is used by the cytosolic enzyme glycerol-3-phosphate dehydrogenase [NAD(+)] to synthesize sn-glycerol 3-phosphate. Second, the mitochondrial outer membrane enzyme glycerol-3-phosphate acyltransferase esterifies an acyl-group to the sn-1 position of sn-glycerol 3-phosphate to form 1-acyl-sn-glycerol 3-phosphate (lysophosphatidic acid or LPA). The next three steps are localized to the endoplasmic reticulum membrane. The enzyme 1-acyl-sn-glycerol-3-phosphate acyltransferase converts LPA into phosphatidic acid (1,2-diacyl-sn-glycerol 3-phosphate) by esterifying an acyl-group to the sn-2 position of the glycerol backbone. Next, magnesium-dependent phosphatidate phosphatase catalyzes the conversion of phosphatidic acid into diacylglycerol. Last, the enzyme diacylglycerol O-acyltransferase synthesizes triacylglycerol from diacylglycerol and a fatty acyl-CoA.

## Reactions among these elements
1. Dihydroxyacetone phosphate + NADH => Glycerol 3-phosphate + NAD; catalysed by Glycerol-3-phosphate dehydrogenase [NAD(+)], cytoplasmic (GPD1)
2. Tetradecanoyl-CoA  + Glycerol 3-phosphate => Coenzyme A + LysoPA(14:0/0:0); catalysed by Glycerol-3-phosphate acyltransferase (GNPAT), glycerol-3-phosphate acyltransferase
3. LysoPA(14:0/0:0) + Clupanodonoyl-CoA => Coenzyme A + PA(14:0/22:5(7Z,10Z,13Z,16Z,19Z)); catalysed by 1-Acyl-sn-glycerol-3-phosphate acyltransferase (AGPAT1)
4. PA(14:0/22:5(7Z,10Z,13Z,16Z,19Z)) + Water => DG(14:0/22:5(7Z,10Z,13Z,16Z,19Z)/0:0) + Phosphate; catalysed by Phosphatidate phosphatase
5. DG(14:0/22:5(7Z,10Z,13Z,16Z,19Z)/0:0) + Adrenoyl-CoA => TG(14:0/22:5(7Z,10Z,13Z,16Z,19Z)/22:4(7Z,10Z,13Z,16Z)) + Coenzyme A; catalysed by Diacylglycerol O-acyltransferase

## Proteins
Glycerol-3-phosphate dehydrogenase [NAD(+)], cytoplasmic (GPD1, Q5EA88)

## Metabolites
Adrenoyl-CoA; Clupanodonoyl-CoA; Coenzyme A; DG(14:0/22:5(7Z,10Z,13Z,16Z,19Z)/0:0); Dihydroxyacetone phosphate; Glycerol 3-phosphate; Hydrogen Ion; LysoPA(14:0/0:0); NAD; NADH; PA(14:0/22:5(7Z,10Z,13Z,16Z,19Z)); Phosphate; Tetradecanoyl-CoA ; TG(14:0/22:5(7Z,10Z,13Z,16Z,19Z)/22:4(7Z,10Z,13Z,16Z)); Water